Sphingolipid metabolism in Proteus mirabilis PR03
Subsystem of AGORA2 Proteus mirabilis PR03, a genome-scale metabolic model of Proteus mirabilis PR03, version 2.01. It holds 4 reactions and 4 genes.
Reactions are grouped by the subsystem they have in other AGORA2 strains.

1. S-Adenosyl-L-Methionine:Methylethanolamine Phosphate N-Methyltransferase, EC 2.1.1.103
   N-methylethanolaminium phosphate(1-) + S-Adenosyl-L-methionine <=> Phosphodimethylethanolamine + S-Adenosyl-L-homocysteine + 2 H+  (cytoplasm)
   Genes: WP_004246333.1

2. S-Adenosyl-L-Methionine:Phosphodimethylethanolamine N-Methyltransferase, EC 2.1.1.103
   Phosphodimethylethanolamine + S-Adenosyl-L-methionine <=> S-Adenosyl-L-homocysteine + choline phosphate(1-)  (cytoplasm)
   Genes: WP_004246333.1

3. Sphingomyelin Phosphodiesterase, EC 3.1.4.12
   H2O + sphingomyelin betaine => choline phosphate(1-) + N-acylsphingosine + H+  (cytoplasm)
   Genes: WP_017827381.1 or G420_RS0108000

4. Sphingomyelin Synthase (Homo Sapiens)
   N-acylsphingosine + Phosphatidylcholine => diglyceride + sphingomyelin betaine  (cytoplasm)
   Genes: WP_004242618.1

Genes: WP_017827381.1, G420_RS0108000, WP_004242618.1, WP_004246333.1